One subsystem of SR_LR_Cellulose (itsamit/BovineGut), a genome-scale metabolic model of an organism or community that the file does not name: 12 reactions and 13 genes.
The model file names no subsystems; reactions are grouped by the subsystem or pathway that their identifiers have in BiGG, VMH, KEGG or MetaCyc, so a group may be only a fragment of its pathway.

1. Glycerate NAD plus oxidoreductase, EC 1.1.1.60
   NAD + Glycerate ⇌ Tartronate semialdehyde + NADH + H+  (c0sr)
   Genes: fig|6666666.1104745.peg.2693 or fig|6666666.1104745.peg.2693

2. Glycerate NADP plus oxidoreductase, EC 1.1.1.60
   NADP + Glycerate ⇌ NADPH + H+ + Tartronate semialdehyde  (c0sr)
   Genes: fig|6666666.1104745.peg.2693 or fig|6666666.1104745.peg.2693

3. R tartrate hydro lyase oxaloacetate forming, EC 4.2.1.32
   Tartrate → H2O + Oxaloacetate  (c0sr)
   Genes: fig|6666666.1104745.peg.1579 or fig|6666666.1104745.peg.1580

4. rxn03440, EC 4.2.1.148
   L-erythro-3-Methylmalyl-CoA ⇌ Mesaconyl-CoA + H2O  (c0sr)
   Genes: fig|6666666.1104745.peg.365

5. Oxalate:CoA ligase (AMP-forming), EC 6.2.1.8
   Oxalate + ATP + CoA ⇌ Oxalyl-CoA + PPi + AMP  (c0sr)
   Genes: fig|6666666.1104745.peg.1714

6. glycine synthase, EC 1.4.4.2, 1.8.1.4, 2.1.2.10
   NAD + Glycine + Tetrahydrofolate ⇌ NADH + CO2 + NH3 + 5-10-Methylenetetrahydrofolate  (c0sr)
   Genes: fig|6666666.1104745.peg.1619

7. 4 hydroxy 2 oxoglutarate glyoxylate lyase pyruvate forming, EC 4.1.3.16, 4.1.3.42
   4-Hydroxy-2-oxoglutarate ⇌ Glyoxalate + Pyruvate  (c0sr)
   Genes: ((fig|6666666.1104745.peg.2252) and (fig|6666666.1104745.peg.2252)) or fig|6666666.1104745.peg.2252

8. 2-Phosphoglycolate phosphohydrolase, EC 3.1.3.18
   2-Phosphoglycolate + H2O → Glycolate + Phosphate  (c0sr)
   Genes: fig|6666666.1104745.peg.2417

9. hydroxypyruvate carboxy lyase glycolaldehyde forming, EC 4.1.1.40
   Hydroxypyruvate + H+ ⇌ CO2 + Glycolaldehyde  (c0sr)
   Genes: fig|6666666.1104745.peg.433 or fig|6666666.1104745.peg.1158

10. glycine synthase, EC 1.4.4.2, 1.8.1.4, 2.1.2.10
   NAD + Glycine + Tetrahydrofolate → NADH + CO2 + NH3 + 5-10-Methylenetetrahydrofolate  (c0lr)
   Genes: fig|6666666.1104740.peg.1015

11. 2-Phosphoglycolate phosphohydrolase, EC 3.1.3.18
   2-Phosphoglycolate + H2O → Glycolate + Phosphate  (c0lr)
   Genes: fig|6666666.1104740.peg.1502

12. hydroxypyruvate carboxy lyase glycolaldehyde forming, EC 4.1.1.40
   Hydroxypyruvate + H+ ⇌ Glycolaldehyde + CO2  (c0lr)
   Genes: fig|6666666.1104740.peg.606

Genes: fig|6666666.1104745.peg.2693, fig|6666666.1104745.peg.1579, fig|6666666.1104745.peg.1580, fig|6666666.1104745.peg.365, fig|6666666.1104745.peg.1714, fig|6666666.1104745.peg.1619, fig|6666666.1104745.peg.2252, fig|6666666.1104745.peg.2417, fig|6666666.1104745.peg.433, fig|6666666.1104745.peg.1158, fig|6666666.1104740.peg.1015, fig|6666666.1104740.peg.1502, fig|6666666.1104740.peg.606

Subsystem: Glyoxylate and dicarboxylate metabolism